Phospholipid Biosynthesis CL(10:0/16:1(9Z)/16:1(11Z)/20:1(13Z)) (PW757047)

Organism: Escherichia coli
Category: Metabolic

Summary
Phospholipids are membrane components in E. coli. The major phospholipids of E. coli are phosphatidylethanolamine, phosphatidylglycerol and cardiolipin. All phospholipids contain sn-glycerol-3-phosphate esterified with fatty acids at the sn-1 and sn-2 positions. The reaction starts from a glycerone phosphate (dihydroxyacetone phosphate) produced in glycolysis. The glycerone phosphate is transformed to a sn-glycerol 3-phosphate (glycerol 3 phosphate) by NADPH driven glycerol-3-phosphate dehydrogenase. Sn-glycerol 3-phosphate is transformed to a 1-acyl-sn-glycerol 3-phosphate(1-oleyl-2-lyso-phosphatidate , 1-palmitoylglycerol 3-phosphate , 1-stearoyl-sn-glycerol 3-phosphate). This can be achieve by a sn-glycerol-3-phosphate 1-0-acyltransferase that interacts either with a long-chain acyl-CoA or with an acyl-[acp]. The 1-acyl-sn-glycerol 3-phosphate is transformed into a 1,2-diacyl-sn-glycerol 3-phosphate through a 1-acylglycerol-3-phosphate O-acyltransferase. This compound is then converted into a CPD-diacylglycerol through a CTP (phosphatidate cytididyltransferase. CPD-diacylglycerol can be transformed either to a L-1-phosphatidylserine or a L-1-phosphatidylglycerol-phosphate through a phosphatidylserine synthase or a phosphatidylglycerophosphate synthase respectively. The L-1-phosphatidylserine transforms into L-1-phosphatidylethanolamine through a phosphatidylserine decarboxylase, o the other hand L-1-phosphatidylglycerol-phosphate gets transformed into a L-1-phosphatidyl-glycerol through a phosphatidylglycerophosphatase. These 2 products combines produce a cardiolipin and a ethanolamine. The L-1 phosphatidyl-glycerol can also interact with cardiolipin synthase resulting in a glycerol and a cardiolipin.

References
PMID 26443744